R_reduced_model_CF_ZeLa_P4_Bio145 (LewisLabUCSD/iCHO3K): EICOSANOID METABOLISM
Organism: an organism or community that the file does not name
83 reactions and 59 genes.

1. Arachidonate 12-lipoxygenase (ALOX12)
   o2 + arachidonic acid -> 12(S)-HPETE  (cytosol)
   Genes: Alox12

2. Arachidonate 15-lipoxygenase (ALOX15), EC 1.13.11.33
   o2 + arachidonic acid -> 15-hydroperoxyeicosatetraenoic acid  (cytosol)
   Genes: Alox15 or Alox15b

3. Arachidonate 5-lipoxygenase (ALOX5), EC 1.13.11.34
   o2 + arachidonic acid -> 5-hydroperoxy-6-trans-8,11,14-cis-eicosatetraenoate  (cytosol)
   Genes: Alox5

4. Arachidonate 5-lipoxygenase (ALOX52), EC 1.13.11.34
   5-hydroperoxy-6-trans-8,11,14-cis-eicosatetraenoate -> h2o + leukotriene a4 cytosol  (cytosol)
   Genes: Alox5

5. Leukotriene A-4 hydrolase (LTA4H), EC 3.3.2.6
   h2o + leukotriene a4 cytosol -> 5,12-dihydroxy-6,8,10,14-eicosatetraenoic acid  (cytosol)
   Genes: Lta4h

6. GapFill-R03866 (HMR_1126)
   H+ + o2 + NADPH + 5,12-dihydroxy-6,8,10,14-eicosatetraenoic acid <-> h2o + NADP+ + w-hydroxyl leukotriene b4  (cytosol)
   Genes: LOC100755384 or LOC100761725 or LOC100773031 or LOC100773326 or LOC100774306 or LOC100774594

7. Alcohol Dehydrogenase (HMR_1129)
   NAD+ + w-hydroxyl leukotriene b4 <-> H+ + NADH + 20-oxo-leukotriene b4  (cytosol)
   Genes: Adhfe1 or LOC100767061 or Adh7 or Adh5 or LOC100767633

8. RE3012 (RE3012C)
   h2o + NAD+ + 20-oxo-leukotriene b4 <-> 2 H+ + NADH + w-carboxy leukotriene b4  (cytosol)
   Genes: Aldh9a1 or LOC100757371

9. RE3597 (RE3597C)
   H+ + NADPH + w-carboxy leukotriene b4 <-> NADP+ + 20-cooh-10,11-dihydro-ltb4  (cytosol)

10. RE3437 (RE3437C)
   10,11-dihydro-20-trihydroxy-leukotriene b4 <-> H+ + h2o + 20-cooh-10,11-dihydro-ltb4  (cytosol)

11. RE3010 (RE3010C)
   NAD+ + 5,12-dihydroxy-6,8,10,14-eicosatetraenoic acid <-> H+ + NADH + 12-oxo-leukotriene b4  (cytosol)
   Genes: Chcr2 or LOC100752270 or Chcr1 or Cbr3

12. RE3430 (RE3430C)
   H+ + NADPH + 12-oxo-leukotriene b4 <-> NADP+ + 10,11-dihydro-12-oxo-ltb4  (cytosol)

13. RE3432 (RE3432C)
   H+ + NADPH + 10,11-dihydro-12-oxo-ltb4 <-> NADP+ + 10,11-dihydro-leukotriene b4  (cytosol)
   Genes: Chcr2 or LOC100752270 or Chcr1 or Cbr3

14. RE3431 (RE3431C)
   10,11-dihydro-leukotriene b4 <-> 10,11-dihydro-12-epi-leukotriene b4  (cytosol)

15. RE3434 (RE3434C)
   H+ + o2 + NADPH + 10,11-dihydro-12-epi-leukotriene b4 -> h2o + NADP+ + 20-oh-10,11-dihydro-leukotriene b4  (cytosol)

16. RE3436 (RE3436C)
   H+ + o2 + NADPH + 20-oh-10,11-dihydro-leukotriene b4 -> h2o + NADP+ + 10,11-dihydro-20-dihydroxy-ltb4  (cytosol)

17. RE3435 (RE3435C)
   H+ + o2 + NADPH + 10,11-dihydro-20-dihydroxy-ltb4 -> h2o + NADP+ + 10,11-dihydro-20-trihydroxy-leukotriene b4  (cytosol)

18. Carbonyl Reductase (NADPH) (HMR_1280)
   NADP+ + 10,11-dihydro-12-epi-leukotriene b4 <-> H+ + NADPH + 10,11-dihydro-12-oxo-ltb4  (cytosol)
   Genes: LOC100771290 or Cbr3

19. NADP-Dependent Leukotriene B4 12-Hydroxydehydrogenase (LTB4DH)
   NADP+ + 5,12-dihydroxy-6,8,10,14-eicosatetraenoic acid -> H+ + NADPH + 12-oxo-leukotriene b4  (cytosol)
   Genes: Ptgr1

20. Leukotriene-C4 Synthase (HMR_1081)
   reduced glutathione + leukotriene a4 cytosol -> leukotriene c4 er  (cytosol)

21. Leukotriene C4 carboxypeptidase (LTC4CP)
   h2o + leukotriene c4 er <-> glycine + leukotriene f4 cytosol  (cytosol)

22. Leukotriene D4 dipeptidase (LTD4DP), EC 3.4.14.6
   h2o + leukotriene d4 er <-> glycine + leukotriene e4 cytosol  (cytosol)

23. Gamma-glutamyltransferase (GGT6), EC 2.3.2.-
   l-glutamate(1-) + leukotriene e4 cytosol <-> h2o + leukotriene f4 cytosol  (cytosol)
   Genes: Ggt6

24. Prostaglandin-Endoperoxide Synthase (HMR_1305)
   2 o2 + arachidonic acid -> prostaglandin-g2  (endoplasmic reticulum)
   Genes: Ptgs2 or Ptgs1

25. Prostaglandin-Endoperoxide Synthase (HMR_1307)
   2 H+ + prostaglandin-g2 -> h2o + prostaglandin h2  (endoplasmic reticulum)
   Genes: Ptgs2 or Ptgs1

26. Prostaglandin I2 synthase (PGISr), EC 5.3.99.4
   prostaglandin h2 <-> prostaglandin i2  (endoplasmic reticulum)
   Genes: Ptgis

27. Thromboxane-A synthase (TXASr), EC 5.3.99.5
   prostaglandin h2 -> thromboxane a2  (endoplasmic reticulum)
   Genes: Tbxas1

28. RE3477 (RE3477C)
   h2o [endoplasmic reticulum] + thromboxane a2 [endoplasmic reticulum] <-> 2 H+ [cytosol] + 11-Dehydro-thromboxane B2 [cytosol]

29. Formation of Thromboxane B2 (TXB2r)
   h2o + thromboxane a2 <-> thromboxane b2  (endoplasmic reticulum)
   Genes: Slc27a5

30. Prostaglandin-Endoperoxide Synthase (HMR_1390)
   2 o2 + dihomo-gamma-linolenic acid (n-6) -> prostaglandin g1  (cytosol)
   Genes: Ptgs2 or Ptgs1

31. Leukotriene C4 synthase (LTC4Sr), EC 4.4.1.20
   reduced glutathione + leukotriene a4 cytosol -> leukotriene c4 er  (endoplasmic reticulum)
   Genes: Mgst2 or Mgst3 or Mgst1

32. Gamma-glutamyltransferase 5 (GGT5r), EC 3.4.19.14
   h2o + leukotriene c4 er <-> l-glutamate(1-) + leukotriene d4 er  (endoplasmic reticulum)
   Genes: Ggt5

33. cytochrome P450 4B1 (P4504B1r)
   o2 + H+ + NADPH + arachidonic acid -> h2o + NADP+ + 12-hydroxyeicosatetraenoate  (endoplasmic reticulum)
   Genes: (LOC100769255 and Por) or (LOC100754177 and Por) or (LOC100771787 and Por)

34. cytochrome p450 4F12/4F2 (P4504F121r)
   o2 + H+ + NADPH + arachidonic acid -> h2o + NADP+ + w-hydroxyl arachidonic acid  (endoplasmic reticulum)
   Genes: (LOC100761725 and Por) or (LOC100774306 and Por) or (LOC100773614 and Por) or (LOC100767149 and Por)

35. cytochrome p450 leukotriene B4 (P450LTB4r)
   1.5 o2 + NADPH + w-hydroxyl leukotriene b4 -> 2 h2o + NADP+ + w-carboxy leukotriene b4  (endoplasmic reticulum)

36. RE3012 (RE3012R)
   h2o + NAD+ + 20-oxo-leukotriene b4 <-> 2 H+ + NADH + w-carboxy leukotriene b4  (endoplasmic reticulum)
   Genes: LOC100757658 or LOC100757371

37. RE3016 (RE3016R)
   h2o + H+ + w-carboxy leukotriene b4 <-> 20-trihydroxy-leukotriene-b4  (endoplasmic reticulum)

38. Prostaglandin G/H synthase (PGS)
   H+ + 2 o2 + NADPH + arachidonic acid -> h2o + NADP+ + prostaglandin h2  (cytosol)
   Genes: Ptgs2 or Ptgs1

39. Prostaglandin-H2 D-isomerase [Precursor] (PGDI), EC 5.3.99.2
   prostaglandin h2 <-> prostaglandin d2  (cytosol)
   Genes: Hpgds

40. (5Z, 13E)- (15S)-9Alpha, 11Alpha, 15-Trihydroxyprosta-5, 13-Dienoate:NADP+ 11-Oxidoreductase (HMR_1329)
   H+ + NADPH + prostaglandin d2 <-> NADP+ + prostaglandin f2alpha  (cytosol)

41. HMR 1325 (HMR_1325)
   NAD+ + prostaglandin f2alpha -> H+ + NADH + prostaglandin h2  (cytosol)

42. Prostaglandin-E Synthase (PGESc), EC 5.3.99.3
   prostaglandin h2 -> prostaglandin e2  (cytosol)
   Genes: Ptges3

43. Carbonyl reductase [NADPH] 1 (CBR2), EC 1.1.1.189
   H+ + NADPH + prostaglandin e2 -> NADP+ + prostaglandin f2alpha  (cytosol)
   Genes: Chcr2 or LOC100752270 or Chcr1 or LOC100753466

44. Prostaglandin-E2 Synthase (PROSTE2S)
   H+ + prostaglandin e2 <-> h2o + prostaglandin-b2  (cytosol)
   Genes: Ptgs2 or Ptgs1

45. Prostaglandin-C2 Delta-Isomerase (RE3567C)
   prostaglandin c2 <-> prostaglandin-b2  (cytosol)

46. Prostaglandin A2 synthase (PROSTGA2S)
   h2o + prostaglandin a2 <-> prostaglandin e2  (cytosol)
   Genes: Rpp14 or Scarf2

47. Prostaglandin F2alpha synthase (PTGFS)
   oxidized thioredoxin + prostaglandin h2 -> reduced thioredoxin + prostaglandin f2alpha  (cytosol)
   Genes: Prxl2b

48. Prostaglandin G/H synthase (PGSr)
   2 o2 + H+ + NADPH + arachidonic acid -> h2o + NADP+ + prostaglandin h2  (endoplasmic reticulum)
   Genes: Ptgs2 or Ptgs1

49. RE2079 (RE2079R)
   prostaglandin d2 <-> h2o + prostaglandin j2  (endoplasmic reticulum)

50. RE3421 (RE3421R)
   prostaglandin j2 <-> delta12-prostaglandin j2  (endoplasmic reticulum)

51. RE3524 (RE3524R)
   prostaglandin d2 <-> h2o + delta12-prostaglandin j2  (endoplasmic reticulum)

52. RE3010 (RE3010M)
   NAD+ + leukotriene b4(1-) <-> H+ + NADH + 12-oxo-leukotriene b4  (mitochondrion)
   Genes: LOC100771290

53. RE3011 (RE3011R)
   NAD+ + w-hydroxyl leukotriene b4 <-> H+ + NADH + 20-oxo-leukotriene b4  (endoplasmic reticulum)

54. RE3017 (RE3017R)
   h2o + 20-oxo-leukotriene b4 <-> 20-dihydroxyleukotriene b4  (endoplasmic reticulum)

55. RE3015 (RE3015R)
   o2 + H+ + NADPH + 20-dihydroxyleukotriene b4 -> h2o + NADP+ + 20-trihydroxy-leukotriene-b4  (endoplasmic reticulum)

56. RE3014 (RE3014R)
   o2 + H+ + NADPH + w-hydroxyl leukotriene b4 -> h2o + NADP+ + 20-dihydroxyleukotriene b4  (endoplasmic reticulum)

57. RE3432 (RE3432M)
   H+ + NADPH + 10,11-dihydro-12-oxo-ltb4 <-> NADP+ + 10,11-dihydro-12-epi-leukotriene b4  (mitochondrion)
   Genes: LOC100771290

58. RE3446 (RE3446M)
   CoA + atp c10h12n5o13p3 + 10,11-dihydro-12-epi-leukotriene b4 <-> amp c10h12n5o7p + diphosphate + 10,11-dihydro-ltb4-coa  (mitochondrion)
   Genes: Acsl6 or Acsl5 or Acsl3 or Acsl1 or Acsl4

59. Long-Chain-Fatty-Acid Coenzyme A Ligase (HMR_1264)
   CoA + atp c10h12n5o13p3 + 10,11-dihydro-leukotriene b4 <-> amp c10h12n5o7p + diphosphate + 10,11-dihydro-ltb4-coa  (mitochondrion)
   Genes: Acsl4 or Acsbg1 or Acsl3 or Acsbg2 or Slc27a2 or Acsl1 or Acsl6 or Acsl5

60. RE3432 (RE3432X)
   H+ + NADPH + 10,11-dihydro-12-oxo-ltb4 <-> NADP+ + 10,11-dihydro-12-epi-leukotriene b4  (peroxisome)
   Genes: LOC100771290

61. RE3446 (RE3446X)
   CoA + atp c10h12n5o13p3 + 10,11-dihydro-12-epi-leukotriene b4 <-> diphosphate + amp c10h12n5o7p + 10,11-dihydro-ltb4-coa  (peroxisome)
   Genes: Acsl6 or Acsl3 or Acsl1 or Acsl4 or Slc27a2 or Acsl5

62. Long-Chain-Fatty-Acid Coenzyme A Ligase (HMR_1266)
   CoA + atp c10h12n5o13p3 + 10,11-dihydro-leukotriene b4 <-> diphosphate + amp c10h12n5o7p + 10,11-dihydro-ltb4-coa  (peroxisome)
   Genes: Acsl4 or Acsbg1 or Acsl3 or Acsbg2 or Slc27a2 or Acsl1 or Acsl6 or Acsl5

63. RE3485 (RE3485C)
   o2 + 5,8,11,14,17-eicosapentenoic acid -> 5-hydroperoxy-epa  (cytosol)

64. RE3493 (RE3493C)
   2 H+ + 5-hydroperoxy-epa <-> h2o + 5-hepe; 5-hydroxyeicosapentaenoate  (cytosol)

65. RE3496 (RE3496C)
   pgh3 <-> prostaglandin e3  (cytosol)

66. Prostaglandin-E Synthase (PROSTE3S)
   prostaglandin h3 <-> prostaglandin e3  (cytosol)

67. RE3496 (RE3496N)
   pgh3 <-> prostaglandin e3  (nucleus)
   Genes: Ptges3

68. RE3587 (RE3587C)
   prostaglandin h1 <-> prostaglandin e1  (cytosol)

69. RE3568 (RE3568C)
   prostaglandin e1 <-> h2o + prostaglandin a1(1-)  (cytosol)

70. RE3556 (RE3556C), EC 5.3.3.9
   prostaglandin a1(1-) <-> prostaglandin c1(1-)  (cytosol)

71. RE3565 (RE3565C)
   prostaglandin c1(1-) <-> prostaglandin-b1  (cytosol)

72. Prostaglandin-C1 Delta-Isomerase (PROSTC1I)
   prostaglandin c1 <-> prostaglandin-b1  (cytosol)

73. Prostaglandin-E1 Synthase (PROSTE1S)
   prostaglandin e1 <-> h2o + prostaglandin a1  (cytosol)
   Genes: Rpp14 or Scarf2

74. Prostaglandin-A1 Delta-Isomerase (PROSTA1I)
   prostaglandin a1 <-> prostaglandin c1  (cytosol)

75. Gamma-Glutamyltransferase (HMR_1084)
   H+ + leukotriene c4 er -> leukotriene d4 er + 5-l-gamma-glutamyl amino acid  (extracellular space)
   Genes: Ggt5

76. Membrane Dipeptidase (HMR_1085)
   h2o + leukotriene d4 er -> glycine + leukotriene e4 cytosol  (extracellular space)
   Genes: Dpep1 or LOC100755863

77. Carbonyl Reductase (NADPH) (HMR_1102)
   NADP+ + leukotriene b4(1-) -> H+ + NADPH + 12-oxo-leukotriene b4  (mitochondrion)
   Genes: Cbr3

78. Carbonyl Reductase (NADPH) (HMR_1232)
   H+ + NADPH + 10,11-dihydro-12-oxo-ltb4 -> NADP+ + 10,11-dihydro-leukotriene b4  (mitochondrion)
   Genes: Cbr3

79. Carbonyl Reductase (NADPH) (HMR_1233)
   H+ + NADPH + 10,11-dihydro-12-oxo-ltb4 -> NADP+ + 10,11-dihydro-leukotriene b4  (peroxisome)
   Genes: Cbr3

80. Prostaglandin-Endoperoxide Synthase (PRSOTGEPS)
   2 H+ + 2 o2 + NADPH + 5,8,11,14,17-eicosapentenoic acid -> h2o + NADP+ + prostaglandin h3  (cytosol)
   Genes: Ptgs2 or Ptgs1

81. Formation of Thromboxane B2 (TXB2c)
   h2o + thromboxane a2 <-> thromboxane-b2  (cytosol)
   Genes: Slc27a5

82. NAD Dependent 11-Hydroxythromboxane B2 Dehydrogenase (TXB2DH)
   NAD+ + thromboxane-b2 -> H+ + NADH + 11-Dehydro-thromboxane B2  (cytosol)
   Genes: LOC100757658 or Aldh7a1 or Aldh9a1 or Aldh1b1

83. Prostaglandin-A2 Delta-Isomerase (RE3566C)
   H+ + prostaglandin a2 <-> prostaglandin c2  (cytosol)

Genes: Alox12, Alox15, Alox15b, Alox5, Chcr2, LOC100752270, Chcr1, LOC100753466, Ggt5, Ggt6, LOC100755384, LOC100761725, LOC100773031, LOC100773326, LOC100774306, LOC100774594, Ptgs2, Ptgs1, Lta4h, Mgst2, Mgst3, Mgst1, LOC100769255, Por, LOC100754177, LOC100771787, LOC100773614, LOC100767149, Hpgds, Ptges3, Ptgis, Prxl2b, Cbr3, LOC100771290, Aldh9a1, LOC100757371, LOC100757658, Acsl6, Acsl5, Acsl3, Acsl1, Acsl4, Slc27a2, Tbxas1, Dpep1, LOC100755863, Adhfe1, LOC100767061, Adh7, Adh5, LOC100767633, Acsbg1, Acsbg2, Ptgr1, Rpp14, Scarf2, Slc27a5, Aldh7a1, Aldh1b1